reconC (resendislab/Modeling_Heterogeneity_Cancer_Metabolism_MICOM): Glycosphingolipid metabolism
Organism: Homo sapiens
4 reactions and 1 gene.

reaction | equation | compartment | EC | gene rule | PMID
RE2666 | UDP-D-galactose(2-) + N-acyl-beta-D-galactosylsphingosine => proton + UDP(3-) + Digalactosylceramide | Golgi apparatus | - | B4GALT6 | 7930586
RE2677 | UDP-D-galactose(2-) + N-acylsphingosine => proton + UDP(3-) + N-acyl-beta-D-galactosylsphingosine | cytoplasm | 2.4.1.47 | - | 423891, 9125199
RE2666 | UDP-D-galactose(2-) + N-acyl-beta-D-galactosylsphingosine => proton + UDP(3-) + Digalactosylceramide | cytoplasm | - | - | 7930586
RE2680 | UDP-D-galactose(2-) + D-glucosyl-N-acylsphingosine => proton + UDP(3-) + beta-D-galactosyl-(1->4)-beta-D-glucosyl-(1<->1)-N-acylsphingosine | cytoplasm | - | - | 11172001